One subsystem of AGORA2 Staphylococcus aureus M0877, a genome-scale metabolic model of Staphylococcus aureus M0877, version 2.01: 21 reactions and 21 genes.

1. Deoxyribokinase, EC 2.7.1.15
   ATP + 2-deoxy-D-ribose => 2-deoxy-D-ribose 5-phosphate(2-) + ADP + H+  (cytosol)
   Genes: B466_RS05310
   Rhea 30874; KEGG R02750; MetaNetX MNXR97781

2. 2-Deoxy-D-ribose-5-phosphate acetaldehyde-lyase, EC 4.1.2.4
   2-deoxy-D-ribose 5-phosphate(2-) <=> Acetaldehyde + Glyceraldehyde 3-phosphate  (cytosol)
   Genes: B466_RS09260 or B466_RS05910
   MetaNetX MNXR50871

3. Transaldolase, EC 2.2.1.2
   Glyceraldehyde 3-phosphate + Sedoheptulose 7-phosphate <=> D-Erythrose 4-phosphate + D-Fructose 6-phosphate  (cytosol)
   Genes: 1213730.3.1393_41.peg
   KEGG R01827; MetaNetX MNXR104715

4. Sedoheptulose 1,7-bisphosphate D-glyceraldehyde-3-phosphate-lyase, EC 4.1.2.13
   Sedoheptulose 1,7-bisphosphate <=> Dihydroxyacetone phosphate + D-Erythrose 4-phosphate  (cytosol)
   Genes: B466_RS09320 or B466_RS07005
   MetaNetX MNXR2186

5. Transketolase, EC 2.2.1.1
   D-Erythrose 4-phosphate + D-xylulose 5-phosphate(2-) <=> D-Fructose 6-phosphate + Glyceraldehyde 3-phosphate  (cytosol)
   Genes: 1213730.3.1815_42.peg or 1213730.3.437_44.peg or 1213730.3.438_43.peg
   KEGG R01830; MetaNetX MNXR104869

6. Transketolase, EC 2.2.1.1
   alpha-D-Ribose 5-phosphate + D-xylulose 5-phosphate(2-) <=> Glyceraldehyde 3-phosphate + Sedoheptulose 7-phosphate  (cytosol)
   Genes: 1213730.3.1815_42.peg or 1213730.3.437_44.peg or 1213730.3.438_43.peg
   MetaNetX MNXR104868

7. ATPSedoheptulose 7-phosphate 1-phosphotransferase, EC 2.7.1.11
   ATP + Sedoheptulose 7-phosphate => ADP + H+ + Sedoheptulose 1,7-bisphosphate  (cytosol)
   Genes: B466_RS11445
   MetaNetX MNXR4174

8. 2-Deoxy-D-Ribose 1-Phosphate 1, 5-Phosphomutase Ec:5.4.2.7
   2-Deoxy-D-ribose 1-phosphate <=> 2-deoxy-D-ribose 5-phosphate(2-)  (cytosol)
   Genes: B466_RS05905
   MetaNetX MNXR4396

9. beta-D-Glucose-6-phosphateNADP+ 1-oxoreductase, EC 1.1.1.49
   beta-D-glucose 6-phosphate + NADP+ <=> 6-phospho-D-glucono-1,5-lactone + H+ + NADPH  (cytosol)
   Genes: 1213730.3.1654_46.peg
   MetaNetX MNXR2456

10. 6-Phosphogluconolactonase, EC 3.1.1.31
   6-phospho-D-glucono-1,5-lactone + H2O => 6-Phospho-D-gluconate + H+  (cytosol)
   Genes: 1213730.3.1254_32.peg
   Rhea 12559; KEGG R02035; MetaNetX MNXR102539

11. Phosphogluconate Dehydrogenase, EC 1.1.1.351, 1.1.1.44
   6-Phospho-D-gluconate + NADP+ => CO2 + NADPH + D-ribulose 5-phosphate(2-)  (cytosol)
   Genes: 1213730.3.1649_18.peg
   Rhea 10119; KEGG R01528; MetaNetX MNXR100389

12. Ribulose 5-Phosphate 3-Epimerase, EC 5.1.3.1
   D-ribulose 5-phosphate(2-) <=> D-xylulose 5-phosphate(2-)  (cytosol)
   Genes: B466_RS13765
   KEGG R01529; MetaNetX MNXR104083

13. Ribose-5-Phosphate Isomerase, EC 5.3.1.6
   alpha-D-Ribose 5-phosphate <=> D-ribulose 5-phosphate(2-)  (cytosol)
   Genes: B466_RS08280
   MetaNetX MNXR104084

14. glucose 6-phosphate dehydrogenase
   D-Glucose 6-phosphate + NADP+ => 6-phospho-D-glucono-1,5-lactone + H+ + NADPH  (cytosol)
   Genes: 1213730.3.1654_46.peg

15. gluconokinase, EC 2.7.1.12
   ATP + D-gluconate => 6-Phospho-D-gluconate + ADP + H+  (cytosol)
   Genes: B466_RS07480
   Rhea 19436; KEGG R01737; MetaNetX MNXR100390

16. Phosphopentomutase, EC 5.4.2.-, 5.4.2.2, 5.4.2.7
   alpha-D-Ribose 1-phosphate <=> alpha-D-Ribose 5-phosphate  (cytosol)
   Genes: B466_RS05905
   MetaNetX MNXR103115

17. Phosphoribosylpyrophosphate Synthetase, EC 2.7.6.1
   ATP + alpha-D-Ribose 5-phosphate <=> AMP + H+ + 5-Phospho-alpha-D-ribose 1-diphosphate  (cytosol)
   Genes: B466_RS04180
   MetaNetX MNXR103215

18. Ribokinase, EC 2.7.1.15
   ATP + D-ribose => ADP + H+ + alpha-D-Ribose 5-phosphate  (cytosol)
   Genes: B466_RS05310
   MetaNetX MNXR103431

19. D-Ribulokinase, EC 2.7.1.47
   ATP + D-ribulose => ADP + H+ + D-ribulose 5-phosphate(2-)  (cytosol)
   Genes: B466_RS16885

20. L-ribulokinase (L-ribulose), EC 2.7.1.16
   ATP + L-Ribulose => ADP + H+ + L-Ribulose 5-phosphate  (cytosol)
   Genes: B466_RS16885
   MetaNetX MNXR5448

21. Xylitol Dehydrogenase (D-Xyulose-Forming), EC 1.1.1.9
   NAD+ + xylitol <=> H+ + NADH + D-xylulose  (cytosol)
   Genes: B466_RS05390 or B466_RS05370
   MetaNetX MNXR84426

Subsystem: Pentose phosphate pathway